# Cardiolipin Biosynthesis CL(22:5(7Z,10Z,13Z,16Z,19Z)/18:0/18:2(9Z,12Z)/22:5(4Z,7Z,10Z,13Z,16Z)) (SMP0695838)

Organism: Rattus norvegicus
Category: Metabolite Pathway / Metabolic

## Summary
Cardiolipin (CL) is an important component of the inner mitochondrial membrane where it constitutes about 20% of the total lipid composition. It is essential for the optimal function of numerous enzymes that are involved in mitochondrial energy metabolism (Wikipedia). Cardiolipin biosynthesis occurs mainly in the mitochondria, but there also exists an alternative synthesis route for CDP-diacylglycerol that takes place in the endoplasmic reticulum. This second route may supplement this pathway. All membrane-localized enzymes are coloured dark green in the image. First, dihydroxyacetone phosphate (or glycerone phosphate) from glycolysis is used by the cytosolic enzyme glycerol-3-phosphate dehydrogenase [NAD(+)] to synthesize sn-glycerol 3-phosphate. Second, the mitochondrial outer membrane enzyme glycerol-3-phosphate acyltransferase esterifies an acyl-group to the sn-1 position of sn-glycerol 3-phosphate to form 1-acyl-sn-glycerol 3-phosphate (lysophosphatidic acid or LPA). Third, the enzyme 1-acyl-sn-glycerol-3-phosphate acyltransferase converts LPA into phosphatidic acid (PA or 1,2-diacyl-sn-glycerol 3-phosphate) by esterifying an acyl-group to the sn-2 position of the glycerol backbone. PA is then transferred to the inner mitochondrial membrane to continue cardiolipin synthesis. Fourth, magnesium-dependent phosphatidate cytidylyltransferase catalyzes the conversion of PA into CDP-diacylglycerol. Fifth, CDP-diacylglycerol--glycerol-3-phosphate 3-phosphatidyltransferase synthesizes phosphatidylglycerophosphate (PGP). Sixth, phosphatidylglycerophosphatase and protein-tyrosine phosphatase dephosphorylates PGP to form phosphatidylglycerol (PG). Last, cardiolipin synthase catalyzes the synthesis of cardiolipin by transferring a phosphatidyl group from a second CDP-diacylglycerol to PG. It requires a divalent metal cation cofactor.

## References
PMID 15057822, PMID 22673903, PMID 15489334, PMID 15632090